Nucleotide metabolism - Ciconia boyciana (Oriental stork)
KEGG pathway cboy01232
Organism: Ciconia boyciana (Oriental stork) (Eukaryotes > Animals > Birds > other Neoaves)
Projected from a reference pathway through KEGG orthologs, so not all of it need apply to this organism.
Only part of this genome's gene assignments is listed here.
Class: Pathway map

[Deoxyribonucleotide biosynthesis, ADP/GDP/CDP/UDP => dATP/dGTP/dCTP/dUTP (module M00053, complete in this genome)]
1) ADP => dADP. dADP + Thioredoxin disulfide + H2O <=> Thioredoxin + ADP (R02017, EC 1.17.4.1). Catalysed by ribonucleoside-diphosphate reductase subunit M1: RRM1 (140646700); ribonucleoside-diphosphate reductase subunit M2: RRM2B (140647466), RRM2 (140650394).
2) dADP <=> dATP. ATP + dADP <=> ADP + dATP (R01137, EC 2.7.4.6). Catalysed by nucleoside-diphosphate kinase: NME6 (140649168), NME4 (140659238), NME3 (140659239), 140660516, 140660517, NME7 (140661116); adenylate/nucleoside-diphosphate kinase: AK9 (140649029).
3) New starting compound: GDP => dGDP. dGDP + Thioredoxin disulfide + H2O <=> GDP + Thioredoxin (R02019, EC 1.17.4.1). Catalysed by ribonucleoside-diphosphate reductase subunit M1: RRM1; ribonucleoside-diphosphate reductase subunit M2: RRM2B, RRM2.
4) dGDP <=> dGTP. ATP + dGDP <=> ADP + dGTP (R01857, EC 2.7.4.6). Catalysed by nucleoside-diphosphate kinase: NME6, NME4, NME3, 140660516, 140660517, NME7; adenylate/nucleoside-diphosphate kinase: AK9.
5) New starting compound: CDP => dCDP. dCDP + Thioredoxin disulfide + H2O <=> Thioredoxin + CDP (R02024, EC 1.17.4.1). Catalysed by ribonucleoside-diphosphate reductase subunit M1: RRM1; ribonucleoside-diphosphate reductase subunit M2: RRM2B, RRM2.
6) dCDP <=> dCTP. ATP + dCDP <=> ADP + dCTP (R02326, EC 2.7.4.6). Catalysed by nucleoside-diphosphate kinase: NME6, NME4, NME3, 140660516, 140660517, NME7; adenylate/nucleoside-diphosphate kinase: AK9.
7) New starting compound: UDP <=> dUDP. dUDP + Thioredoxin disulfide + H2O <=> Thioredoxin + UDP (R02018, EC 1.17.4.1). Catalysed by ribonucleoside-diphosphate reductase subunit M1: RRM1; ribonucleoside-diphosphate reductase subunit M2: RRM2B, RRM2.
8) dUDP <=> dUTP. ATP + dUDP <=> ADP + dUTP (R02331, EC 2.7.4.6). Catalysed by nucleoside-diphosphate kinase: NME6, NME4, NME3, 140660516, 140660517, NME7; adenylate/nucleoside-diphosphate kinase: AK9.

[Adenine ribonucleotide degradation, AMP => Urate (module M00958, complete in this genome)]
1) AMP => IMP. AMP + H2O <=> IMP + Ammonia (R00181, EC 3.5.4.6). Catalysed by AMP deaminase: AMPD2 (140643239), AMPD1 (140643360), AMPD3 (140653553).
2) IMP => Inosine. IMP + H2O <=> Inosine + Orthophosphate (R01126, EC 3.1.3.5). Catalysed by 5'-nucleotidase: 140643944, NT5C1B (140650340), 140653440, NT5C2 (140655537), NT5M (140658808), NT5C (140660339), NT5C1A (140662058); 5'-nucleotidase: NT5E (140648925).
3) From the substrate of step 1: AMP => Adenosine. AMP + H2O <=> Adenosine + Orthophosphate (R00183, EC 3.1.3.5). Catalysed by 5'-nucleotidase: 140643944, NT5C1B, 140653440, NT5C2, NT5M, NT5C, NT5C1A; 5'-nucleotidase: NT5E.
4) Adenosine => Inosine. Adenosine + H2O <=> Inosine + Ammonia (R01560, EC 3.5.4.4). Catalysed by adenosine deaminase: ADA (140659463); adenosine deaminase CECR1: ADA2 (140657199).
5) Inosine <=> Hypoxanthine. Inosine + Orthophosphate <=> Hypoxanthine + alpha-D-Ribose 1-phosphate (R01863, EC 2.4.2.1). Catalysed by purine-nucleoside phosphorylase: PNP (140645808), 140656972.
6) Hypoxanthine => Xanthine. Hypoxanthine + NAD+ + H2O <=> Xanthine + NADH + H+ (R01768, EC 1.17.1.4). Catalysed by xanthine dehydrogenase/oxidase: XDH (140650301). Alternatively: Hypoxanthine + Oxygen + H2O <=> Xanthine + Hydrogen peroxide (R01769, EC 1.17.3.2). Catalysed by xanthine dehydrogenase/oxidase: XDH.
7) Xanthine => Urate. Xanthine + NAD+ + H2O <=> Urate + NADH + H+ (R02103, EC 1.17.1.4). Catalysed by xanthine dehydrogenase/oxidase: XDH. Alternatively: Xanthine + H2O + Oxygen <=> Urate + Hydrogen peroxide (R02107, EC 1.17.3.2). Catalysed by xanthine dehydrogenase/oxidase: XDH.

[Pyrimidine deoxyribonucleotide biosynthesis, UDP => dTTP (module M00938, complete in this genome)]
1) UDP <=> dUDP. Reaction R02018 (RRM1, RRM2B, RRM2), as in step 7 of module M00053.
2) dUDP <=> dUTP. Reaction R02331 (NME6, NME4, NME3, 140660516, 140660517, NME7, AK9), as in step 8 of module M00053.
3) dUTP => dUMP. dUTP + H2O <=> dUMP + Diphosphate (R02100, EC 3.6.1.23). Catalysed by dUTP diphosphatase: DUT (140656020).
4) dUMP => dTMP. dUMP + 5,10-Methylenetetrahydrofolate <=> Dihydrofolate + dTMP (R02101, EC 2.1.1.45). Catalysed by thymidylate synthase: TYMS (140647730).
5) dTMP => dTDP. ATP + dTMP <=> ADP + dTDP (R02094, EC 2.7.4.9). Catalysed by dTMP kinase: DTYMK (140654706).
6) dTDP <=> dTTP. ATP + dTDP <=> ADP + dTTP (R02093, EC 2.7.4.6). Catalysed by nucleoside-diphosphate kinase: NME6, NME4, NME3, 140660516, 140660517, NME7; adenylate/nucleoside-diphosphate kinase: AK9.

[Adenine ribonucleotide biosynthesis, IMP => ADP,ATP (module M00049, complete in this genome)]
1) IMP => N6-(1,2-Dicarboxyethyl)-AMP. GTP + IMP + L-Aspartate <=> GDP + Orthophosphate + N6-(1,2-Dicarboxyethyl)-AMP (R01135, EC 6.3.4.4). Catalysed by adenylosuccinate synthase: ADSS2 (140649383), ADSS1 (140653006).
2) N6-(1,2-Dicarboxyethyl)-AMP => AMP. N6-(1,2-Dicarboxyethyl)-AMP <=> Fumarate + AMP (R01083, EC 4.3.2.2). Catalysed by adenylosuccinate lyase: ADSL (140654877).
3) AMP <=> ADP. ATP + AMP <=> 2 ADP (R00127, EC 2.7.4.3). Catalysed by adenylate kinase: AK7 (140652741), AK4 (140653875), AK5 (140654061), AK1 (140661280), AK8 (140661329), AK2 (140661970); adenylate kinase: AK6 (140651328); adenylate/nucleoside-diphosphate kinase: AK9. Alternatively: Nucleoside triphosphate + AMP <=> NDP + ADP (R00333, EC 2.7.4.10). Catalysed by nucleoside-triphosphate--adenylate kinase: AK3 (140650466).
4) ADP <=> ATP. ATP + NDP <=> ADP + Nucleoside triphosphate (R00331, EC 2.7.4.6). Catalysed by nucleoside-diphosphate kinase: NME6, NME4, NME3, 140660516, 140660517, NME7; adenylate/nucleoside-diphosphate kinase: AK9.

[Guanine ribonucleotide biosynthesis, IMP => GDP,GTP (module M00050, complete in this genome)]
1) IMP => Xanthosine 5'-phosphate. IMP + NAD+ + H2O <=> Xanthosine 5'-phosphate + NADH + H+ (R01130, EC 1.1.1.205). Catalysed by IMP dehydrogenase: IMPDH1 (140652160), IMPDH2 (140657873).
2) Xanthosine 5'-phosphate => GMP. ATP + Xanthosine 5'-phosphate + Ammonia <=> AMP + Diphosphate + GMP (R01230, EC 6.3.5.2). Catalysed by GMP synthase (glutamine-hydrolysing): GMPS (140654645). Alternatively: ATP + Xanthosine 5'-phosphate + L-Glutamine + H2O <=> AMP + Diphosphate + GMP + L-Glutamate (R01231, EC 6.3.5.2). Catalysed by GMP synthase (glutamine-hydrolysing): GMPS.
3) GMP <=> GDP. ATP + GMP <=> ADP + GDP (R00332, EC 2.7.4.8). Catalysed by guanylate kinase: GUK1 (140648597).
4) GDP <=> GTP. ATP + GDP <=> ADP + GTP (R00330, EC 2.7.4.6). Catalysed by nucleoside-diphosphate kinase: NME6, NME4, NME3, 140660516, 140660517, NME7; adenylate/nucleoside-diphosphate kinase: AK9.

[Pyrimidine ribonucleotide biosynthesis, UMP => UDP/UTP,CDP/CTP (module M00052, complete in this genome)]
1) UMP <=> UDP. ATP + UMP <=> ADP + UDP (R00158, EC 2.7.4.14). Catalysed by UMP-CMP kinase: CMPK1 (140654063); UMP-CMP kinase 2, mitochondrial: CMPK2 (140649941).
2) UDP <=> UTP. ATP + UDP <=> ADP + UTP (R00156, EC 2.7.4.6). Catalysed by nucleoside-diphosphate kinase: NME6, NME4, NME3, 140660516, 140660517, NME7; adenylate/nucleoside-diphosphate kinase: AK9.
3) UTP => CTP. ATP + UTP + Ammonia <=> ADP + Orthophosphate + CTP (R00571, EC 6.3.4.2). Catalysed by CTP synthase: CTPS2 (140645816), CTPS1 (140662217). Alternatively: ATP + UTP + L-Glutamine + H2O <=> ADP + Orthophosphate + CTP + L-Glutamate (R00573, EC 6.3.4.2). Catalysed by CTP synthase: CTPS2, CTPS1.
4) CTP <=> CDP. ATP + CDP <=> ADP + CTP (R00570, EC 2.7.4.6). Catalysed by nucleoside-diphosphate kinase: NME6, NME4, NME3, 140660516, 140660517, NME7; adenylate/nucleoside-diphosphate kinase: AK9.

[Guanine ribonucleotide degradation, GMP => Urate (module M00959, complete in this genome)]
1) GMP => Guanosine. GMP + H2O <=> Guanosine + Orthophosphate (R01227, EC 3.1.3.5). Catalysed by 5'-nucleotidase: 140643944, NT5C1B, 140653440, NT5C2, NT5M, NT5C, NT5C1A; 5'-nucleotidase: NT5E.
2) Guanosine <=> Guanine. Guanosine + Orthophosphate <=> Guanine + alpha-D-Ribose 1-phosphate (R02147, EC 2.4.2.1). Catalysed by purine-nucleoside phosphorylase: PNP, 140656972.
3) Guanine => Xanthine. Guanine + H2O <=> Xanthine + Ammonia (R01676, EC 3.5.4.3). Catalysed by guanine deaminase: GDA (140651093).
4) Xanthine => Urate. Reaction R02103 (XDH), as in step 7 of module M00958. Alternatively: Reaction R02107 (XDH), as in step 7 of module M00958.

[Further reactions]
ADP => AMP. ADP + H2O <=> AMP + Orthophosphate (R00122, EC 3.6.1.5). Catalysed by apyrase: ENTPD3 (140648217), ENTPD1 (140655921), 140661221, ENTPD8 (140661236), 140661318.
Adenine <=> AMP. AMP + Diphosphate <=> Adenine + 5-Phospho-alpha-D-ribose 1-diphosphate (R00190, EC 2.4.2.7). Catalysed by adenine phosphoribosyltransferase: APRT (140656611).
Hypoxanthine => IMP. IMP + Diphosphate <=> Hypoxanthine + 5-Phospho-alpha-D-ribose 1-diphosphate (R01132, EC 2.4.2.8). Catalysed by hypoxanthine phosphoribosyltransferase: 140657062, HPRT1 (140658409).
GDP => GMP. GDP + H2O <=> GMP + Orthophosphate (R00328, EC 3.6.1.5, 3.6.1.6). Catalysed by apyrase: ENTPD3, ENTPD1, 140661221, ENTPD8, 140661318; ectonucleoside triphosphate diphosphohydrolase 5/6: ENTPD6 (140649666), ENTPD5 (140653621); soluble calcium-activated nucleotidase 1: CANT1 (140660330); ectonucleoside triphosphate diphosphohydrolase 4: ENTPD4 (140643969).
GMP => IMP. IMP + Ammonia + NADP+ <=> GMP + NADPH + H+ (R01134, EC 1.7.1.7). Catalysed by GMP reductase: GMPR (140648010).
Deoxyguanosine => dGMP. ATP + Deoxyguanosine <=> ADP + dGMP (R01967, EC 2.7.1.113). Catalysed by deoxycitidine/deoxyadenosine/deoxyguanosine kinase: DCK (140652305), 140657144; deoxyguanosine kinase: DGUOK (140643959).
dGMP => Deoxyguanosine. dGMP + H2O <=> Deoxyguanosine + Orthophosphate (R01968, EC 3.1.3.5, 3.1.3.89). Catalysed by 5'-nucleotidase: 140643944, NT5C1B, 140653440, NT5C2, NT5M, NT5C, NT5C1A; 5'-deoxynucleotidase: HDDC2 (140649098); 5'-nucleotidase: NT5E.
Deoxyguanosine <=> Guanine. Deoxyguanosine + Orthophosphate <=> Guanine + 2-Deoxy-D-ribose 1-phosphate (R01969, EC 2.4.2.1). Catalysed by purine-nucleoside phosphorylase: PNP, 140656972.
Guanine => GMP. GMP + Diphosphate <=> Guanine + 5-Phospho-alpha-D-ribose 1-diphosphate (R01229, EC 2.4.2.8). Catalysed by hypoxanthine phosphoribosyltransferase: 140657062, HPRT1.
dGMP <=> dGDP. ATP + dGMP <=> ADP + dGDP (R02090, EC 2.7.4.8). Catalysed by guanylate kinase: GUK1.
CDP => CMP. CDP + H2O <=> CMP + Orthophosphate (R00514, EC 3.6.1.5). Catalysed by apyrase: ENTPD3, ENTPD1, 140661221, ENTPD8, 140661318.
UMP => Uridine. UMP + H2O <=> Uridine + Orthophosphate (R00963, EC 3.1.3.5). Catalysed by 5'-nucleotidase: 140643944, NT5C1B, 140653440, NT5C2, NT5M, NT5C, NT5C1A; 5'-nucleotidase: NT5E.
Uridine => UMP. ATP + Uridine <=> ADP + UMP (R00964, EC 2.7.1.48). Catalysed by uridine kinase: 140650129, UCK2 (140653951), UCKL1 (140659488), UCK1 (140661142).
Uridine => UMP. GTP + Uridine <=> GDP + UMP (R00968, EC 2.7.1.48). Catalysed by uridine kinase: 140650129, UCK2, UCKL1, UCK1.
Uridine <=> Uracil. Uridine + Orthophosphate <=> Uracil + alpha-D-Ribose 1-phosphate (R01876, EC 2.4.2.3). Catalysed by uridine phosphorylase: UPP1 (140646981), UPP2 (140657607).
CMP => Cytidine. CMP + H2O <=> Cytidine + Orthophosphate (R00511, EC 3.1.3.5). Catalysed by 5'-nucleotidase: 140643944, NT5C1B, 140653440, NT5C2, NT5M, NT5C, NT5C1A; 5'-nucleotidase: NT5E.
Cytidine => CMP. ATP + Cytidine <=> ADP + CMP (R00513, EC 2.7.1.48). Catalysed by uridine kinase: 140650129, UCK2, UCKL1, UCK1.
CMP <=> CDP. ATP + CMP <=> ADP + CDP (R00512, EC 2.7.4.14). Catalysed by UMP-CMP kinase: CMPK1; UMP-CMP kinase 2, mitochondrial: CMPK2.
Cytidine => CMP. GTP + Cytidine <=> GDP + CMP (R00517, EC 2.7.1.48). Catalysed by uridine kinase: 140650129, UCK2, UCKL1, UCK1.
Cytidine => Uridine. Cytidine + H2O <=> Uridine + Ammonia (R01878, EC 3.5.4.5). Catalysed by cytidine deaminase: CDA (140661696).
dCMP => dUMP. dCMP + H2O <=> dUMP + Ammonia (R01663, EC 3.5.4.12). Catalysed by dCMP deaminase: DCTD (140652564).
dUMP => dUDP. ATP + dUMP <=> ADP + dUDP (R02098, EC 2.7.4.9). Catalysed by dTMP kinase: DTYMK.
dUMP => Deoxyuridine. dUMP + H2O <=> Deoxyuridine + Orthophosphate (R02102, EC 3.1.3.5, 3.1.3.89). Catalysed by 5'-nucleotidase: 140643944, NT5C1B, 140653440, NT5C2, NT5M, NT5C, NT5C1A; 5'-deoxynucleotidase: HDDC2; 5'-nucleotidase: NT5E.
Deoxyuridine => dUMP. ATP + Deoxyuridine <=> ADP + dUMP (R02099, EC 2.7.1.21). Catalysed by thymidine kinase: TK2 (140657056), TK1 (140660473).
dCMP => Deoxycytidine. dCMP + H2O <=> Deoxycytidine + Orthophosphate (R01664, EC 3.1.3.5, 3.1.3.89). Catalysed by 5'-nucleotidase: 140643944, NT5C1B, 140653440, NT5C2, NT5M, NT5C, NT5C1A; 5'-deoxynucleotidase: HDDC2; 5'-nucleotidase: NT5E.
Deoxycytidine => dCMP. ATP + Deoxycytidine <=> ADP + dCMP (R01666, EC 2.7.1.74). Catalysed by deoxycitidine/deoxyadenosine/deoxyguanosine kinase: DCK, 140657144.
dCMP <=> dCDP. ATP + dCMP <=> ADP + dCDP (R01665, EC 2.7.4.14). Catalysed by UMP-CMP kinase: CMPK1; UMP-CMP kinase 2, mitochondrial: CMPK2.
Deoxycytidine => Deoxyuridine. Deoxycytidine + H2O <=> Deoxyuridine + Ammonia (R02485, EC 3.5.4.5). Catalysed by cytidine deaminase: CDA.
dTMP => Thymidine. dTMP + H2O <=> Thymidine + Orthophosphate (R01569, EC 3.1.3.5, 3.1.3.89). Catalysed by 5'-nucleotidase: 140643944, NT5C1B, 140653440, NT5C2, NT5M, NT5C, NT5C1A; 5'-deoxynucleotidase: HDDC2; 5'-nucleotidase: NT5E.
Thymidine => dTMP. ATP + Thymidine <=> ADP + dTMP (R01567, EC 2.7.1.21). Catalysed by thymidine kinase: TK2, TK1.
Thymidine <=> Thymine. Thymidine + Orthophosphate <=> Thymine + 2-Deoxy-D-ribose 1-phosphate (R01570, EC 2.4.2.4). Catalysed by thymidine phosphorylase: TYMP (140649247).
dTDP => dTMP. dTDP + H2O <=> dTMP + Orthophosphate (R02092, EC 3.6.1.5). Catalysed by apyrase: ENTPD3, ENTPD1, 140661221, ENTPD8, 140661318.
dTTP => dTDP. dTTP + H2O <=> dTDP + Orthophosphate (R02095, EC 3.6.1.5). Catalysed by apyrase: ENTPD3, ENTPD1, 140661221, ENTPD8, 140661318.
dTTP => dTMP. dTTP + H2O <=> dTMP + Diphosphate (R11323, EC 3.6.1.9, 3.6.1.-). Catalysed by ectonucleotide pyrophosphatase/phosphodiesterase family member 1/3: ENPP1 (140649127), ENPP3 (140649128); putative bifunctional nucleoside triphosphate pyrophosphatase / methyltransferase: ASMTL (140646126).
Adenosine <=> AMP. ATP + Adenosine <=> ADP + AMP (R00185, EC 2.7.1.20). Catalysed by adenosine kinase: ADK (140655192).
Adenosine <=> Adenine. Adenosine + Orthophosphate <=> Adenine + alpha-D-Ribose 1-phosphate (R01561, EC 2.4.2.1). Catalysed by purine-nucleoside phosphorylase: PNP, 140656972.
Xanthine => Xanthosine 5'-phosphate. Xanthosine 5'-phosphate + Diphosphate <=> Xanthine + 5-Phospho-alpha-D-ribose 1-diphosphate (R02142, EC 2.4.2.8). Catalysed by hypoxanthine phosphoribosyltransferase: 140657062, HPRT1.
Xanthosine 5'-phosphate => Xanthosine. Xanthosine 5'-phosphate + H2O <=> Xanthosine + Orthophosphate (R02719, EC 3.1.3.5). Catalysed by 5'-nucleotidase: 140643944, NT5C1B, 140653440, NT5C2, NT5M, NT5C, NT5C1A; 5'-nucleotidase: NT5E.
Xanthosine <=> Xanthine. Xanthosine + Orthophosphate <=> Xanthine + alpha-D-Ribose 1-phosphate (R02297, EC 2.4.2.1). Catalysed by purine-nucleoside phosphorylase: PNP, 140656972.
ATP => ADP. ATP + H2O <=> ADP + Orthophosphate (R00086, EC 3.6.1.15, 3.6.1.5, 3.6.1.-). Catalysed by adenosinetriphosphatase: ENTPD2 (140661266); apyrase: ENTPD3, ENTPD1, 140661221, ENTPD8, 140661318; nucleoside-triphosphatase: NTPCR (140649335).
ATP => AMP. ATP + H2O <=> AMP + Diphosphate (R00087, EC 3.6.1.9). Catalysed by ectonucleotide pyrophosphatase/phosphodiesterase family member 1/3: ENPP1, ENPP3.
GTP => GDP. GTP + H2O <=> GDP + Orthophosphate (R00335, EC 3.6.1.5). Catalysed by apyrase: ENTPD3, ENTPD1, 140661221, ENTPD8, 140661318.
GTP => GMP. GTP + H2O <=> GMP + Diphosphate (R00426, EC 3.6.1.9). Catalysed by ectonucleotide pyrophosphatase/phosphodiesterase family member 1/3: ENPP1, ENPP3.
UTP => UDP. UTP + H2O <=> UDP + Orthophosphate (R00159, EC 3.6.1.5). Catalysed by apyrase: ENTPD3, ENTPD1, 140661221, ENTPD8, 140661318.
UTP => UMP. UTP + H2O <=> UMP + Diphosphate (R00662, EC 3.6.1.9, 3.6.1.-). Catalysed by ectonucleotide pyrophosphatase/phosphodiesterase family member 1/3: ENPP1, ENPP3; putative bifunctional nucleoside triphosphate pyrophosphatase / methyltransferase: ASMTL.
CTP => CMP. CTP + H2O <=> CMP + Diphosphate (R00515, EC 3.6.1.9, 3.6.1.-). Catalysed by ectonucleotide pyrophosphatase/phosphodiesterase family member 1/3: ENPP1, ENPP3; putative bifunctional nucleoside triphosphate pyrophosphatase / methyltransferase: ASMTL.
CTP => CDP. CTP + H2O <=> CDP + Orthophosphate (R00569, EC 3.6.1.5). Catalysed by apyrase: ENTPD3, ENTPD1, 140661221, ENTPD8, 140661318.
XTP => Xanthosine 5'-phosphate. XTP + H2O <=> Xanthosine 5'-phosphate + Diphosphate (R02720, EC 3.6.1.66). Catalysed by XTP/dITP diphosphohydrolase: ITPA (140654188).
dIDP <=> dITP. ATP + dIDP <=> ADP + dITP (R03530, EC 2.7.4.6). Catalysed by nucleoside-diphosphate kinase: NME6, NME4, NME3, 140660516, 140660517, NME7; adenylate/nucleoside-diphosphate kinase: AK9.
dITP => 2'-Deoxyinosine 5'-phosphate. dITP + H2O <=> 2'-Deoxyinosine 5'-phosphate + Diphosphate (R03531, EC 3.6.1.66). Catalysed by XTP/dITP diphosphohydrolase: ITPA.
2'-Deoxyinosine 5'-phosphate => Deoxyinosine. 2'-Deoxyinosine 5'-phosphate + H2O <=> Deoxyinosine + Orthophosphate (R12958, EC 3.1.3.5, 3.1.3.89). Catalysed by 5'-nucleotidase: 140643944, NT5C1B, 140653440, NT5C2, NT5M, NT5C, NT5C1A; 5'-deoxynucleotidase: HDDC2; 5'-nucleotidase: NT5E.
Deoxyinosine <=> Hypoxanthine. Deoxyinosine + Orthophosphate <=> Hypoxanthine + 2-Deoxy-D-ribose 1-phosphate (R02748, EC 2.4.2.1). Catalysed by purine-nucleoside phosphorylase: PNP, 140656972.
dIDP => 2'-Deoxyinosine 5'-phosphate. dIDP + H2O <=> 2'-Deoxyinosine 5'-phosphate + Orthophosphate (R10235, EC 3.6.1.64). Catalysed by U8 snoRNA-decapping enzyme: 140645557.
ITP => IDP. ITP + H2O <=> IDP + Orthophosphate (R00719, EC 3.6.1.5). Catalysed by apyrase: ENTPD3, ENTPD1, 140661221, ENTPD8, 140661318.
IDP <=> ITP. ATP + IDP <=> ADP + ITP (R00722, EC 2.7.4.6). Catalysed by nucleoside-diphosphate kinase: NME6, NME4, NME3, 140660516, 140660517, NME7; adenylate/nucleoside-diphosphate kinase: AK9.
IDP => IMP. IDP + H2O <=> IMP + Orthophosphate (R00961, EC 3.6.1.5, 3.6.1.6, 3.6.1.64). Catalysed by apyrase: ENTPD3, ENTPD1, 140661221, ENTPD8, 140661318; ectonucleoside triphosphate diphosphohydrolase 5/6: ENTPD6, ENTPD5; soluble calcium-activated nucleotidase 1: CANT1; ectonucleoside triphosphate diphosphohydrolase 4: ENTPD4; U8 snoRNA-decapping enzyme: 140645557.
dAMP <=> dADP. ATP + dAMP <=> ADP + dADP (R01547, EC 2.7.4.3). Catalysed by adenylate kinase: AK7, AK4, AK5, AK1, AK8, AK2; adenylate kinase: AK6; adenylate/nucleoside-diphosphate kinase: AK9.
dAMP => Deoxyadenosine. dAMP + H2O <=> Deoxyadenosine + Orthophosphate (R02088, EC 3.1.3.5, 3.1.3.89). Catalysed by 5'-nucleotidase: 140643944, NT5C1B, 140653440, NT5C2, NT5M, NT5C, NT5C1A; 5'-deoxynucleotidase: HDDC2; 5'-nucleotidase: NT5E.
Deoxyadenosine => dAMP. ATP + Deoxyadenosine <=> ADP + dAMP (R02089, EC 2.7.1.76). Catalysed by deoxycitidine/deoxyadenosine/deoxyguanosine kinase: DCK, 140657144.
Deoxyadenosine => Deoxyinosine. Deoxyadenosine + H2O <=> Deoxyinosine + Ammonia (R02556, EC 3.5.4.4). Catalysed by adenosine deaminase: ADA; adenosine deaminase CECR1: ADA2.
Deoxyadenosine <=> Adenine. Deoxyadenosine + Orthophosphate <=> Adenine + 2-Deoxy-D-ribose 1-phosphate (R02557, EC 2.4.2.1). Catalysed by purine-nucleoside phosphorylase: PNP, 140656972.

[Modules complete in this genome]
Adenine ribonucleotide biosynthesis, IMP => ADP,ATP (M00049)
Guanine ribonucleotide biosynthesis, IMP => GDP,GTP (M00050)
Pyrimidine ribonucleotide biosynthesis, UMP => UDP/UTP,CDP/CTP (M00052)
Deoxyribonucleotide biosynthesis, ADP/GDP/CDP/UDP => dATP/dGTP/dCTP/dUTP (M00053)
Pyrimidine deoxyribonucleotide biosynthesis, UDP => dTTP (M00938)
Guanine ribonucleotide degradation, GMP => Urate (M00959)
Adenine ribonucleotide degradation, AMP => Urate (M00958)
